Path2Models BMID000000141933: Glutathione metabolism
Organism: Escherichia coli O17:K52:H18 (strain UMN026 / ExPEC)
19 reactions and 17 genes.
The model assigns no subsystems; reactions are grouped by the KEGG pathway of their KEGG reaction, so a group may be only a fragment of its pathway. Arrows are two-way because the pipeline did not curate directions.

1. D-glucose-6-phosphate:NADP+ 1-oxidoreductase, EC 1.1.1.49
   H(+) + 6-O-phosphono-D-glucono-1,5-lactone + NADPH <-> NADP(+) + beta-D-glucose 6-phosphate(2-)  (intracellular)
   Genes: ECUMN_2149

2. 6-phospho-D-gluconate:NADP+ 2-oxidoreductase (decarboxylating), EC 1.1.1.-, 1.1.1.44
   CO(2) + D-ribulose 5-phosphate(2-) + NADPH <-> 6-phosphonatooxy-D-gluconate + NADP(+)  (intracellular)
   Genes: ECUMN_2371

3. Isocitrate:NADP+ oxidoreductase (decarboxylating), EC 1.1.1.42
   CO(2) + 2-oxoglutarate + NADPH <-> NADP(+) + isocitrate(3-)  (intracellular)
   Genes: ECUMN_1380

4. glutathione:NADP+ oxidoreductase, EC 1.6.4.2, 1.8.1.7
   H(+) + glutathione disulfide(2-) + NADPH <-> NADP(+) + 2 glutathione  (intracellular)
   Genes: ECUMN_3985

5. glutathione:hydrogen-peroxide oxidoreductase, EC 1.11.1.9
   hydrogen peroxide + 2 glutathione <-> glutathione disulfide(2-) + 2 H2O  (intracellular)
   Genes: ECUMN_2001

6. gamma-L-glutamyl-L-cysteine:glycine ligase (ADP-forming), EC 6.3.2.3
   H(+) + glutathione + ADP + phosphate <-> glycine + ATP + L-gamma-glutamyl-L-cysteinate(1-)  (intracellular)
   Genes: ECUMN_3299

7. L-glutamate:L-cysteine gamma-ligase (ADP-forming), EC 6.3.2.2
   H(+) + L-gamma-glutamyl-L-cysteinate(1-) + ADP + phosphate <-> ATP + L-cysteine zwitterion + L-glutamate  (intracellular)
   Genes: ECUMN_3013

8. L-cysteinylglycine dipeptidase, EC 3.4.11.1, 3.4.11.2, 3.4.11.23, 3.4.13.-, 3.4.13.18, 3.4.13.3
   H2O + L-cysteinylglycine <-> glycine + L-cysteine zwitterion  (intracellular)
   Genes: ECUMN_1126 or ECUMN_4792 or ECUMN_2843 or ECUMN_0303

9. R04951, EC 3.4.11.1, 3.4.11.2, 3.4.11.23, 3.4.13.-
   H2O + R-S-Cysteinylglycine <-> S-alkyl-L-cysteine + glycine  (intracellular)
   Genes: ECUMN_1126 or ECUMN_4792 or ECUMN_2843 or ECUMN_0303

10. (5-Glutamyl)-peptide:amino-acid 5-glutamyltransferase, EC 2.3.2.2
   H2O + R-S-Glutathione <-> H(+) + R-S-Cysteinylglycine + L-glutamate  (intracellular)
   Genes: ECUMN_3909

11. glutathione gamma-glutamylaminopeptidase, EC 2.3.2.2, 3.4.11.4, 3.4.19.13
   H2O + glutathione <-> L-cysteinylglycine + L-glutamate  (intracellular)
   Genes: ECUMN_3909

12. glutathione:L-amino-acid 5-glutamyltransferase, EC 2.3.2.2
   H(+) + an L-amino acid + glutathione <-> 5-L-glutamyl amino acid + L-cysteinylglycine  (intracellular)
   Genes: ECUMN_3909

13. RX:glutathione R-transferase, EC 2.5.1.18
   hexyl group + R-S-Glutathione <-> glutathione + RX  (intracellular)
   Genes: ECUMN_1926 or ECUMN_2642

14. gamma-L-glutamyl-L-cysteinyl-glycine:spermidine ligase (ADP-forming), EC 6.3.1.8, 6.3.1.9
   H(+) + glutathionylspermidinium(2+) + ADP + phosphate <-> spermidine(3+) + ATP + glutathione  (intracellular)
   Genes: ECUMN_3472

15. gamma-L-glutamyl-L-cysteinyl-glycine:spermidine amidase, EC 3.5.1.-, 3.5.1.78
   spermidine(3+) + glutathione <-> glutathionylspermidinium(2+) + H2O  (intracellular)
   Genes: ECUMN_3472

16. S-adenosylmethioninamine:putrescine 3-aminopropyltransferase, EC 2.5.1.16
   H(+) + spermidine(3+) + 5'-S-methyl-5'-thioadenosine <-> putrescine + S-adenosylmethioninaminium  (intracellular)
   Genes: ECUMN_0118

17. S-adenosylmethioninamine:spermidine 3-aminopropyltransferase, EC 2.5.1.16, 2.5.1.22
   H(+) + 5'-S-methyl-5'-thioadenosine + spermine(4+) <-> spermidine(3+) + S-adenosylmethioninaminium  (intracellular)
   Genes: ECUMN_0118

18. S-adenosylmethioninamine:cadaverine 3-aminopropyltransferase, EC 2.5.1.16
   H(+) + 5'-S-methyl-5'-thioadenosine + aminopropylcadaverine <-> S-adenosylmethioninaminium + cadaverine  (intracellular)
   Genes: ECUMN_0118

19. L-ornithine carboxy-lyase (putrescine-forming), EC 4.1.1.17
   H(+) + L-ornithinium(1+) <-> putrescine + CO(2)  (intracellular)
   Genes: ECUMN_3320

Genes: ECUMN_2371, ECUMN_2149, ECUMN_0118, ECUMN_3320, ECUMN_1126, ECUMN_4792, ECUMN_2843, ECUMN_0303, ECUMN_3909, ECUMN_2001, ECUMN_1380, ECUMN_3299, ECUMN_3013, ECUMN_1926, ECUMN_2642, ECUMN_3472, ECUMN_3985